Staphylococcus aureus subsp. aureus N315 (matthiaskoenig/cy3sbml), a genome-scale metabolic model of Staphylococcus aureus subsp. aureus N315: subsystems with one or two reactions
The model file names no subsystems; reactions are grouped by the subsystem or pathway that their identifiers have in BiGG, VMH, KEGG or MetaCyc, so a group may be only a fragment of its pathway.

- M Lipoamide - + H+ + (S)-3-Methyl-2-oxopentanoate ⇌ CO2 + S-(2-Methylbutanoyl)-dihydrolipoamide in the cytosol. 3-Methyl-2-oxopentanoate:lipoamide oxidoreductase(decarboxylating and acceptor-2-methylpropanoylating) (EC 1.2.4.4), encoded by SA_RS07640 and SA_RS07635.
Subsystem: Lipid Metabolism

- H2O + Lactose-6-phosphate → D-Glucose + D-Galactose 6-phosphate in the cytosol. 6-phospho-beta-galactosidase, encoded by SA_RS11465.
- D-Galactose 6-phosphate ⇌ D-Tagatose 6-phosphate in the cytosol. galactose-6-phosphate isomerase, encoded by SA_RS11490 and SA_RS11495.
Subsystem: Galactose metabolism

- Palmitoyl-CoA (n-C16:0CoA) + NAD+ → H+ + trans-Hexadec-2-enoyl-CoA + NADH in the cytosol. acyl-CoA dehydrogenase (hexadecanoyl-CoA), encoded by SA_RS11955.
- Acetyl-CoA + 6 Malonyl-CoA + 12 NADPH + 17 H+ → 5 H2O + 6 CO2 + tetradecanoate (n-C14:0) + 12 NADP+ + 7 CoA in the cytosol. b-ketoacyl synthetase (n-C14:0) (EC 2.3.1.41), encoded by SA_RS04780 and SA_RS04785.
Subsystem: Lipids

- H2O + acyl carrier protein → H+ + apoprotein + Pantetheine 4'-phosphate in the cytosol. [acyl-carrier-protein] phosphodiesterase (EC 3.1.4.14), encoded by SA_RS01205.
Subsystem: Vitamins & Cofactor Biosynthesis

- H2O + Acetyl phosphate → Acetate + Phosphate + H+ in the cytosol. acylphosphatase (2) (EC 3.6.1.7), encoded by SA_RS07020.
Subsystem: Pyruvate Met

- dAMP + dATP ⇌ 2 dADP in the cytosol. adenylate kinase (d form), encoded by SA_RS11660.
Subsystem: Nucleotides

- H2O + NAD+ + L-Alanine → Pyruvate + H+ + NADH + Ammonium in the cytosol. L-alanine dehydrogenase (EC 1.4.1.1), encoded by SA_RS07210 or SA_RS08620.
- L-Glutamate + N2-Acetyl-L-ornithine ⇌ N-Acetyl-L-glutamate + Ornithine in the cytosol. ornithine transacetylase (EC 2.3.1.35), encoded by SA_RS01060.
Subsystem: Amino Acid Metabolism

- 2-Oxoglutarate + D-Alanine ⇌ D-Glutamate + Pyruvate in the cytosol. D-alanine transaminase (EC 2.6.1.21), encoded by SA_RS08860.
Subsystem: Stickland Reaction

- H2O + N-Acetyl-D-muramoyl-L-alanine → N-Acetyl-D-muramoate + L-Alanine in the cytosol. N-acetylmuramoyl-L-alanine amidase (EC 3.5.1.28), encoded by SA_RS12070 or SA_RS13970 or SA_RS08220 or SA_RS05135.
Subsystem: Peptidoglycan biosynthesis

- H2O + L-Arginine → Urea + Ornithine in the cytosol. R - arginase (EC 3.5.3.1), encoded by SA_RS11290.
Subsystem: Urea cycle/amino group metabolism

- L-Arginine [extracellular] + Ornithine [cytosol] ⇌ Ornithine [extracellular] + L-Arginine [cytosol]. arginine/ornithine antiporter, encoded by SA_RS13910.
Subsystem: ARG transport

- H2O + ATP → Phosphate + H+ + ADP in the cytosol. ATP maintenance requirement (EC 3.6.1.15, 3.6.1.3, 3.6.1.5), no gene assigned.
Subsystem: Biomass and maintenance functions

- Biotin + H+ + ATP → Diphosphate + M Biotinyl 5-AMP - in the cytosol. R biotin acetyl CoA carboxylase - ligase (EC 6.2.1.11, 6.3.4.10, 6.3.4.11), encoded by SA_RS07300.
Subsystem: Biotin metabolism

- H2O + NAD+ + Betaine aldehyde → Glycine betaine + 2 H+ + NADH in the cytosol. betaine-aldehyde dehydrogenase (EC 1.2.1.8), encoded by SA_RS13765.
- H+ + M Lipoylprotein - + Glycine → CO2 + M S Aminomethyldihydrolipoylprotein - in the cytosol. glycine-cleavage complex (EC 1.4.4.2), encoded by SA_RS07730 and SA_RS07725.
Subsystem: Glycine, serine and threonine metabolism

- H2O + NADP+ + Betaine aldehyde → Glycine betaine + 2 H+ + NADPH in the cytosol. betaine-aldehyde dehydrogenase (EC 1.2.1.8), encoded by SA_RS13765.
Subsystem: Alternate Carbon and Nitrogen source, Amines and Polyamines Metabolism

- 2 Hydrogen peroxide → 2 H2O + O2 in the cytosol. catalase (EC 1.11.1.21, 1.11.1.6), encoded by SA_RS06645.
- 2 H+ + 2 Superoxide anion → O2 + Hydrogen peroxide in the cytosol. superoxide dismutase (EC 1.15.1.1), encoded by SA_RS07820 or SA_RS00805.
Subsystem: ROS Detoxification

- NAD+ + Choline → H+ + NADH + Betaine aldehyde in the cytosol. choline dehydrogenase (EC 1.1.1, 1.1.1.1), encoded by SA_RS13760.
- Ammonium hydroxide + H+ ⇌ H2O + Ammonium in the cytosol. NH4OH dissociation, no gene assigned.
Subsystem: Other Amino Acid Metabolism

- UTP + ATP + Ammonium → Phosphate + CTP + 2 H+ + ADP in the cytosol. R CTP - synthase-NH3 (EC 6.3.4.2), encoded by SA_RS11085.
Subsystem: Nucleotide Metabolism

- ATP + Dihydroxyacetone → H+ + ADP + Dihydroxyacetone phosphate in the cytosol. R dihydroxyacetone - kinase (EC 2.7.1.29), encoded by SA_RS03475.
Subsystem: Glycerolipid metabolism

- 3 H2O + GTP → Diphosphate + 2 H+ + Formate + M 2 5 Diamino 6 hydroxy 4-5-phosphoribosylamino-pyrimidine - in the cytosol. R GTP cyclohydrolase - II, encoded by SA_RS08945.
- H2O + H+ + M 2 5 Diamino 6 hydroxy 4-5-phosphoribosylamino-pyrimidine - → 5-Amino-6-(5'-phosphoribosylamino)uracil + Ammonium in the cytosol. diaminohydroxyphosphoribosylaminopyrimidine deaminase, encoded by SA_RS08955.
Subsystem: Riboflavin metabolism

- Hexadecanoate (n-C16:0) + ATP + CoA ⇌ Diphosphate + Palmitoyl-CoA (n-C16:0CoA) + AMP in the cytosol. R fatty acid-CoA - ligase-hexadecanoate (EC 6.2.1.3), encoded by SA_RS01325.
Subsystem: Fatty acid activation

- Formate + NAD+ → CO2 + NADH in the cytosol. R formate - dehydrogenase (EC 1.2.1.2), encoded by SA_RS01030 and SA_RS12085.
Subsystem: Methane metabolism

- Glycerol 3-phosphate + CTP + H+ → Diphosphate + CDPglycerol in the cytosol. glycerol-3-phosphate cytidylyltransferase (EC 2.7.7.39), encoded by SA_RS03430.
- M all trans Hexaprenyl diphosphate - + Isopentenyl diphosphate → Diphosphate + all-trans-Heptaprenyl diphosphate in the cytosol. trans-hexaprenyltranstransferase (EC 2.5.1.-), encoded by SA_RS07365.
Subsystem: Teichoic acid biosynthesis

- 5,6,7,8-Tetrahydrofolate + M S Aminomethyldihydrolipoylprotein - → 5,10-Methylenetetrahydrofolate + M Dihydrolipolprotein - + Ammonium in the cytosol. glycine cleavage complex (EC 2.1.2.10), encoded by SA_RS07735 and SA_RS04330.
Subsystem: One carbon pool by folate

- ATP + (R)-Glycerate → H+ + ADP + 3-Phospho-D-glycerate in the cytosol. glycerate kinase (EC 2.7.1.31), encoded by SA_RS12750 or SA_RS03970.
Subsystem: Glyoxylate Metabolism

- 2 Reduced glutathione + Hydrogen peroxide ⇌ 2 H2O + Oxidized glutathione in the cytosol. glutathione peridoxase (EC 1.11.1.9), encoded by SA_RS13830 or SA_RS06470.
Subsystem: Glutathione metabolism

- H2O + CO2 ⇌ H+ + Bicarbonate in the cytosol. HCO3 equilibration reaction (EC 4.2.1.1), encoded by SA_RS13115.
Subsystem: Butanoate metabolism

- Acetyl-CoA + 7 Malonyl-CoA + 14 NADPH + 20 H+ → 6 H2O + 7 CO2 + Hexadecanoate (n-C16:0) + 14 NADP+ + 8 CoA in the cytosol. b-ketoacyl synthetase (palmitate, n-C16:0) (EC 2.3.1.41, 2.3.1.85), encoded by SA_RS04780 and SA_RS04785.
Subsystem: Fatty acid elongation

- H2O + Maltose → 2 D-Glucose in the cytosol. R alpha - glucosidase (EC 3.2.1.20), encoded by SA_RS07580.
Subsystem: Starch and sucrose metabolism

- 4.5 H+ [cytosol] + NADH [cytosol] + Ubiquinone-8 [cytosol] → NAD+ [cytosol] + 3.5 H+ [extracellular] + Ubiquinol-8 [cytosol]. NADH dehydrogenase (ubiquinone-8 & 3.5 protons) (EC 1.6.5.3), encoded by SA_RS02350 and SA_RS04560 and SA_RS04630 and SA_RS09000 and SA_RS04575 and SA_RS03335.
Subsystem: Oxidoreduction of electron transfer metabolites

- 5-Phospho-alpha-D-ribose 1-diphosphate + H+ + Nicotinate ⇌ Diphosphate + Nicotinate D-ribonucleotide in the cytosol. R - NAPRTase (EC 2.4.2.11), encoded by SA_RS09925.
Subsystem: Nicotinate and nicotinamide metabolism

- H2O + N-Benzoylglycine ⇌ Benzoate + Glycine in the cytosol. N-Benzoylglycine amidohydrolase (EC 3.5.1.32), encoded by SA_RS06985.
Subsystem: Phenylalanine metabolism

- IDP + ATP ⇌ ITP + ADP in the cytosol. R nucleoside diphosphate - kinase-ATPIDP (EC 2.7.4.6), encoded by SA_RS07360.
Subsystem: Purine metabolism

- H2O [cytosol] + Ornithine [extracellular] + ATP [cytosol] → Phosphate [cytosol] + H+ [cytosol] + ADP [cytosol] + Ornithine [cytosol]. ornithine transport via ABC system (EC 3.6.3.21), encoded by SA_RS12615 and SA_RS12625 and SA2201.
Subsystem: ORN transport

- 2-Amino-4-hydroxy-6-(erythro-1,2,3-trihydroxypropyl)dihydropteridine triphosphate → 6-Pyruvoyl-5,6,7,8-tetrahydropterin + Inorganic triphosphate in the cytosol. 6-pyruvoyltetrahydropterin synthase (EC 4.2.3.12), encoded by SA_RS03795.
Subsystem: Tetrahydrobiopterin

- H2O + Maleamate → Maleate + Ammonium in the cytosol. Pyrazinamidase (EC 3.5.1.107), encoded by SA_RS09955.
Subsystem: Aromatic Compounds Degradation, Nicotinic acid pathway

- H2O + M Raffinose - → D-Fructose + Melibiose in the cytosol. raffinose hydrolyzing enzyme (EC 3.2.1.26), encoded by SA_RS10600.
Subsystem: Raffinose Metabolism

- NAD+ + D-Sorbitol ⇌ H+ + D-Fructose + NADH in the cytosol. R D sorbitol dehydrogenase-D fructose - producing (EC 1.1.1.14, 1.1.1.15), encoded by SA_RS01410 or SA_RS01420.
Subsystem: Fructose and mannose metabolism

- 2 Farnesyl diphosphate + H+ + NADPH → 2 Diphosphate + M Squalene - + NADP+ in the cytosol. R Squalene - synthase (EC 2.5.1.21), encoded by SA_RS13455.
Subsystem: Sterol Metabolism

- 2 H2O + UDP-N-acetyl-D-glucosamine → 2 H+ + UMP + N-Acetyl-D-glucosamine + Phosphate in the cytosol. Tag O reaction for initiation of teichoic acid, no gene assigned.
- 30 H2O + 30 UDP-N-acetyl-D-galactosamine + 30 UDPglucose → 30 UDP + 60 H+ + 30 UMP + minor teichoic acid (acetylgalactosamine glucose phosphate, n=30) in the cytosol. minor teichoic acid synthesis (n=30), encoded by (SA_RS03040 or SA_RS03045) and SA_RS03410 and (tagB or SA_RS01435) and SA_RS03415 and SA_RS01440 and SA_RS03430 and SA_RS03425 and SA_RS03405.
Subsystem: Cell wall biosynthesis

- L-Threonine ⇌ Acetaldehyde + Glycine in the cytosol. Threonine aldolase, encoded by SA_RS06550.
Subsystem: Glycine, serine, alanine, and threonine metabolism

- H2O + UDP-N-acetyl-D-glucosamine ⇌ UDP + N-Acetyl-D-mannosamine + H+ in the cytosol. UDP-N-acetyl-D-glucosamine 2-epimerase (Hydrolysis) (EC 3.2.1.183, 5.1.3.14, 5.1.3.7), encoded by SA_RS11005 or SA_RS00965 or SA_RS00920.
- UDP-N-acetyl-D-glucosamine → UDP-N-acetyl-D-galactosamine in the cytosol. UDP-N-acetylglucosamine 4-epimerase (EC 5.1.3.2, 5.1.3.7), no gene assigned.
Subsystem: Aminosugar metabolism

- all trans Decaprenyl diphosphate + Isopentenyl diphosphate → Diphosphate + Undecaprenyl diphosphate in the cytosol. undecaprenyl-diphosphate synthase, encoded by SA_RS06250.
Subsystem: Polyprenyl Metabolism

- 4 H+ + Uroporphyrinogen I → Coproporphyrinogen I + 4 CO2 in the cytosol. uroporphyrinogen decarboxylase (uroporphyrinogen I) (EC 4.1.1.37), encoded by SA_RS09335.
Subsystem: Porphyrin and chlorophyll metabolism

- H2O + 2 H+ + Urea → CO2 + 2 Ammonium in the cytosol. urease (EC 3.5.1.5), encoded by ureA and SA_RS11990 and SA_RS11985 and ureB and SA_RS11975 and ureD and ureE.
Subsystem: UREA CYCLE

- 2-Octaprenyl-6-methoxy-1,4-benzoquinone + S-Adenosyl-L-methionine → H+ + 2-Octaprenyl-3-methyl-6-methoxy-1,4-benzoquinone + S-Adenosyl-L-homocysteine in the cytosol. URFGTT (EC 2.1.1.163, 2.1.1.201), encoded by SA_RS07370.
Subsystem: Ubiquinone Biosynthesis